Path2Models BMID000000140228: Pyrimidine metabolism
Organism: Francisella tularensis subsp. holarctica (strain LVS)
60 reactions and 39 genes.
The model assigns no subsystems; reactions are grouped by the KEGG pathway of their KEGG reaction, so a group may be only a fragment of its pathway. Arrows are two-way because the pipeline did not curate directions.

reaction | equation | compartment | EC | gene rule | PMID
MNXR56029_i: ATP:UMP phosphotransferase | UDP + ADP ⇌ ATP + UMP(2-) | intracellular | 2.7.4.14, 2.7.4.22, 2.7.4.25, 2.7.4.4 | FTL_0226 or FTL_1017 | -
MNXR56037_i: UMP:diphosphate phospho-alpha-D-ribosyltransferase | uracil + 5-phosphoribosyl diphosphate ⇌ diphosphate(3-) + UMP(2-) | intracellular | 2.4.2.9 | FTL_1520 | -
MNXR55810_i: Orotidine-5'-phosphate:diphosphate phospho-alpha-D-ribosyl-transferase | orotate + 5-phosphoribosyl diphosphate ⇌ diphosphate(3-) + orotidine 5'-phosphate(3-) | intracellular | 2.4.2.10 | FTL_0507 | -
MNXR3967_i: orotidine-5'-phosphate carboxy-lyase (UMP-forming) | H(+) + orotidine 5'-phosphate(3-) ⇌ CO(2) + UMP(2-) | intracellular | 4.1.1.23 | FTL_0045 | -
MNXR5306_i: ATP:uridine 5'-phosphotransferase | H(+) + ADP + UMP(2-) ⇌ uridine + ATP | intracellular | 2.7.1.48 | FTL_1534 | -
MNXR59210_i: UTP:uridine 5'-phosphotransferase | 2 H(+) + UDP + UMP(2-) ⇌ UTP (3-) + uridine | intracellular | 2.7.1.48 | FTL_1534 | -
MNXR56043_i: GTP:uridine 5'-phosphotransferase | H(+) + uridine + GTP ⇌ H(+) + GDP(2-) + UMP(2-) | intracellular | 2.7.1.48 | FTL_1534 | -
MNXR55181_i: GTP:cytidine 5'-phosphotransferase | H(+) + cytidine + GTP ⇌ H(+) + GDP(2-) + CMP | intracellular | 2.7.1.-, 2.7.1.48 | FTL_1534 | -
MNXR56044_i: ITP:uridine 5'-phosphotransferase | 2 H(+) + UMP(2-) + IDP ⇌ uridine + ITP(3-) | intracellular | 2.7.1.48 | FTL_1534 | -
MNXR59209_i: ITP:cytidine 5'-phosphotransferase | 2 H(+) + CMP + IDP ⇌ cytidine + ITP(3-) | intracellular | 2.7.1.48 | FTL_1534 | -
MNXR1376_i: ATP:cytidine 5'-phosphotransferase | H(+) + CMP + ADP ⇌ ATP + cytidine | intracellular | 2.7.1.-, 2.7.1.48, 2.7.1.76 | FTL_1534 | -
MNXR59163_i: UTP:cytidine 5'-phosphotransferase | 2 H(+) + UDP + CMP ⇌ UTP (3-) + cytidine | intracellular | 2.7.1.48 | FTL_1534 | -
MNXR59265_i: dATP:cytidine 5'-phosphotransferase | H(+) + CMP + dADP ⇌ dATP + cytidine | intracellular | 2.7.1.48 | FTL_1534 | -
MNXR59318_i: dGTP:cytidine 5'-phosphotransferase | 2 H(+) + CMP + dGDP ⇌ cytidine + dGTP(3-) | intracellular | 2.7.1.48 | FTL_1534 | -
MNXR59319_i: dTTP:cytidine 5'-phosphotransferase | 2 H(+) + dTDP + CMP ⇌ cytidine + dTTP(3-) | intracellular | 2.7.1.48 | FTL_1534 | -
MNXR59359_i: dCTP:cytidine 5'-phosphotransferase | 2 H(+) + CMP + dCDP ⇌ cytidine + dCTP(3-) | intracellular | 2.7.1.48 | FTL_1534 | -
MNXR59360_i: dUTP:cytidine 5'-phosphotransferase | 2 H(+) + CMP + dUDP ⇌ cytidine + dUTP(3-) | intracellular | 2.7.1.48 | FTL_1534 | -
MNXR1374_i: Cytidine aminohydrolase | H(+) + H2O + cytidine ⇌ NH4(+) + uridine | intracellular | 3.5.4.5 | FTL_1488 | -
MNXR1476_i: CTP aminohydrolase | H(+) + H2O + CTP(3-) ⇌ UTP (3-) + NH4(+) | intracellular | 3.5.4.13 | FTL_1208 | -
MNXR1317_i: UTP:ammonia ligase (ADP-forming) | 2 H(+) + CTP(3-) + ADP + phosphate ⇌ UTP (3-) + NH4(+) + ATP | intracellular | 6.3.4.2 | FTL_1311 | -
MNXR1475_i: dCTP aminohydrolase | H(+) + H2O + dCTP(3-) ⇌ NH4(+) + dUTP(3-) | intracellular | 3.5.4.13, 3.5.4.14 | FTL_1208 | -
MNXR59355_i: dUTP:uridine 5'-phosphotransferase | 2 H(+) + dUDP + UMP(2-) ⇌ uridine + dUTP(3-) | intracellular | 2.7.1.48 | FTL_1534 | -
MNXR1816_i: dUTP nucleotidohydrolase | H2O + dUTP(3-) ⇌ H(+) + diphosphate(3-) + dUMP | intracellular | 3.6.1.19, 3.6.1.23 | FTL_0230 or FTL_0548 | -
MNXR56041_i: ATP:dUMP phosphotransferase | dUDP + ADP ⇌ dUMP + ATP | intracellular | 2.7.4.14, 2.7.4.22, 2.7.4.25, 2.7.4.4, 2.7.4.9, 2.7.4.- | FTL_1660 | -
MNXR1812_i: ATP:deoxyuridine 5'-phosphotransferase | H(+) + dUMP + ADP ⇌ ATP + 2'-deoxyuridine | intracellular | 2.7.1.21, 2.7.1.76 | FTL_0890 | -
MNXR1478_i: Deoxycytidine aminohydrolase | H(+) + H2O + 2'-deoxycytidine ⇌ NH4(+) + 2'-deoxyuridine | intracellular | 3.5.4.14, 3.5.4.5 | FTL_1488 | -
MNXR1813_i: deoxyuridine:orthophosphate 2-deoxy-D-ribosyltransferase | 2'-deoxyuridine + phosphate ⇌ uracil + 2-deoxy-alpha-D-ribose 1-phosphate(2-) | intracellular | 2.4.2.1, 2.4.2.2, 2.4.2.23, 2.4.2.4 | FTL_1461 | -
MNXR4548_i: Uridine:phosphate alpha-D-ribosyltransferase | uridine + phosphate ⇌ uracil + alpha-D-ribose 1-phosphate(2-) | intracellular | 2.4.2.2, 2.4.2.3 | FTL_1487 | -
MNXR5095_i: 5,10-Methylenetetrahydrofolate:dUMP C-methyltransferase | (6R)-5,10-methylenetetrahydrofolate + dUMP ⇌ dTMP + dihydrofolate(2-) | intracellular | 2.1.1.45 | FTL_0715 | -
MNXR55303_i: ATP:dTMP phosphotransferase | dTDP + ADP ⇌ dTMP + ATP | intracellular | 2.7.4.12, 2.7.4.9 | FTL_1660 | -
MNXR5091_i: ATP:thymidine 5'-phosphotransferase | H(+) + dTMP + ADP ⇌ ATP + thymidine | intracellular | 2.7.1.21 | FTL_0890 | -
MNXR59158_i: UTP:RNA uridylyltransferase | diphosphate(3-) + A 3'-phosphopolynucleotide ⇌ UTP (3-) + A 3'-phosphopolynucleotide | intracellular | 2.7.7.48, 2.7.7.52, 2.7.7.6 | FTL_0261 or FTL_0616 or FTL_1533 or FTL_1743 or FTL_1744 | -
MNXR59153_i: polyribonucleotide:phosphate uridylyltransferase | UDP + A 3'-phosphopolynucleotide ⇌ A 3'-phosphopolynucleotide + phosphate | intracellular | 2.7.7.8 | FTL_1537 | -
MNXR59157_i: CTP:RNA cytidylyltransferase (DNA-directed) | A 3'-phosphopolynucleotide + CTP(3-) ⇌ diphosphate(3-) + A 3'-phosphopolynucleotide | intracellular | 2.7.7.48, 2.7.7.6 | FTL_0261 or FTL_0616 or FTL_1533 or FTL_1743 or FTL_1744 | -
MNXR59155_i: polyribonucleotide:phosphate cytidylyltransferase | CDP + A 3'-phosphopolynucleotide ⇌ A 3'-phosphopolynucleotide + phosphate | intracellular | 2.7.7.8 | FTL_1537 | -
MNXR14584_i: Deoxycytidine triphosphate:DNA deoxynucleotidyltransferase (DNA-directed) | diphosphate(3-) + DNA ⇌ dCTP(3-) + DNA | intracellular | 2.7.7.7 | FTL_0002 or FTL_0209 or FTL_0472 or FTL_1003 or FTL_1604 or FTL_1666 or FTL_1898 or FTL_1905 | -
MNXR59354_i: dCTP:uridine 5'-phosphotransferase | 2 H(+) + dCDP + UMP(2-) ⇌ uridine + dCTP(3-) | intracellular | 2.7.1.48 | FTL_1534 | -
MNXR55764_i: ATP:dCDP phosphotransferase | H(+) + ATP + dCDP ⇌ dCTP(3-) + ADP | intracellular | 2.7.4.6 | FTL_1310 | -
MNXR59266_i: dATP:uridine 5'-phosphotransferase | H(+) + dADP + UMP(2-) ⇌ dATP + uridine | intracellular | 2.7.1.48 | FTL_1534 | -
MNXR59295_i: dGTP:uridine 5'-phosphotransferase | 2 H(+) + dGDP + UMP(2-) ⇌ uridine + dGTP(3-) | intracellular | 2.7.1.48 | FTL_1534 | -
MNXR59320_i: dTTP:uridine 5'-phosphotransferase | 2 H(+) + dTDP + UMP(2-) ⇌ uridine + dTTP(3-) | intracellular | 2.7.1.48 | FTL_1534 | -
MNXR14585_i: deoxythymidine triphosphate:DNA deoxynucleotidyltransferase (DNA-directed) | diphosphate(3-) + DNA ⇌ dTTP(3-) + DNA | intracellular | 2.7.7.7 | FTL_0002 or FTL_0209 or FTL_0472 or FTL_1003 or FTL_1604 or FTL_1666 or FTL_1898 or FTL_1905 | -
MNXR55761_i: ATP:dTDP phosphotransferase | H(+) + dTDP + ATP ⇌ dTTP(3-) + ADP | intracellular | 2.7.4.6 | FTL_1310 | -
MNXR3903_i: Uridine triphosphate pyrophosphohydrolase | H(+) + diphosphate(3-) + UMP(2-) ⇌ UTP (3-) + H2O | intracellular | 3.1.3.31, 3.1.4.1, 3.6.1.19, 3.6.1.23, 3.6.1.8, 3.6.1.9 | FTL_0548 | -
MNXR55759_i: ATP:UDP phosphotransferase | H(+) + UDP + ATP ⇌ UTP (3-) + ADP | intracellular | 2.7.4.6 | FTL_1310 | -
MNXR32700_i: UTP:L-glutamine amido-ligase (ADP-forming) | 2 H(+) + CTP(3-) + ADP + L-glutamate + phosphate ⇌ UTP (3-) + H2O + ATP + L-glutamine zwitterion | intracellular | 6.3.4.2 | FTL_1311 | -
MNXR33037_i: hydrogen-carbonate:L-glutamine amido-ligase (ADP-forming, carbamate-phosphorylating) | H2O + 2 ATP + L-glutamine zwitterion + bicarbonate ⇌ 2 H(+) + carbamoyl phosphate(2-) + 2 ADP + L-glutamate + phosphate | intracellular | 6.3.5.5 | FTL_0029 or FTL_0030 | -
MNXR856_i: carbamoyl-phosphate:L-aspartate carbamoyltransferase | H(+) + N-carbamoyl-L-aspartate(2-) + phosphate ⇌ carbamoyl phosphate(2-) + L-aspartate(1-) | intracellular | 2.1.3.2 | FTL_0028 | -
MNXR55763_i: ATP:dUDP phosphotransferase | H(+) + ATP + dUDP ⇌ dUTP(3-) + ADP | intracellular | 2.7.4.6 | FTL_1310 | -
MNXR9364_i: (S)-dihydroorotate:fumarate oxidoreductase | orotate + succinate(2-) ⇌ (S)-dihydroorotate + fumarate(2-) | intracellular | 1.3.98.1 | FTL_0046 | -
MNXR1576_i: (S)-dihydroorotate amidohydrolase | H2O + (S)-dihydroorotate ⇌ H(+) + N-carbamoyl-L-aspartate(2-) | intracellular | 3.5.2.3 | FTL_0033 | -
MNXR59294_i: (S)-dihydroorotate:quinone oxidoreductase | orotate + a quinol ⇌ a quinone + (S)-dihydroorotate | intracellular | 1.3.5.2 | FTL_0046 | -
MNXR5700_i: (S)-dihydroorotate:NAD+ oxidoreductase | H(+) + NADH(2-) + orotate ⇌ (S)-dihydroorotate + NAD(+) | intracellular | 1.3.1.14, 1.3.3.2, 1.3.99.11 | FTL_0046 | -
MNXR55760_i: ATP:CDP phosphotransferase | H(+) + CDP + ATP ⇌ CTP(3-) + ADP | intracellular | 2.7.4.3, 2.7.4.6 | FTL_1310 | -
MNXR55182_i: ATP:CMP phosphotransferase | CDP + ADP ⇌ ATP + CMP | intracellular | 2.7.4.14, 2.7.4.25, 2.7.4.3 | FTL_1017 | -
MNXR55892_i: 2'-Deoxyuridine 5'-diphosphate:oxidized-thioredoxin 2'-oxidoreductase | thioredoxin + UDP ⇌ thioredoxin disulfide + H2O + dUDP | intracellular | 1.17.4.1 | FTL_0984 or FTL_0986 | -
MNXR5117_i: NADPH:oxidized-thioredoxin oxidoreductase | H(+) + thioredoxin disulfide + NADPH ⇌ thioredoxin + NADP(+) | intracellular | 1.6.4.5, 1.8.1.9 | FTL_1571 | -
MNXR55890_i: 2'-Deoxycytidine diphosphate:oxidized-thioredoxin 2'-oxidoreductase | thioredoxin + CDP ⇌ thioredoxin disulfide + H2O + dCDP | intracellular | 1.17.4.1 | FTL_0984 or FTL_0986 | -
MNXR55188_i: ATP:dCMP phosphotransferase | dCDP + ADP ⇌ dCMP(2-) + ATP | intracellular | 2.7.4.14, 2.7.4.25, 2.7.4.- | FTL_1017 | -
MNXR55753_i: dCDP nucleotidohydrolase | H2O + dCDP ⇌ H(+) + dCMP(2-) + phosphate | intracellular | 3.6.1.12, 3.6.1.15, 3.6.1.19, 3.6.1.6, 3.6.1.9 | FTL_1017 | -

Genes: FTL_0984, FTL_0986, FTL_0226, FTL_1017, FTL_0029, FTL_0030, FTL_0028, FTL_0033, FTL_0046, FTL_0507, FTL_1537, FTL_0261, FTL_0616, FTL_1533, FTL_1743, FTL_1744, FTL_1310, FTL_1208, FTL_1311, FTL_1520, FTL_1534, FTL_1487, FTL_1488, FTL_1571, FTL_0002, FTL_0209, FTL_0472, FTL_1003, FTL_1604, FTL_1666, FTL_1898, FTL_1905, FTL_0230, FTL_0548, FTL_1660, FTL_0890, FTL_1461, FTL_0715, FTL_0045